Transport, Inner Membrane in Bacteroides coprocola DSM 17136
Subsystem of EMBL GEMs Bacteroides coprocola DSM 17136, a genome-scale metabolic model of Bacteroides coprocola DSM 17136. It holds 104 reactions and 19 genes.
The model file names no subsystems; reactions are grouped by the subsystem or pathway that their identifiers have in BiGG, VMH, KEGG or MetaCyc, so a group may be only a fragment of its pathway.

reaction | equation | compartment | EC | gene rule | PMID
12DGR120tipp: 1,2 diacylglycerol transport via flipping (periplasm to cytoplasm, n-C12:0) | 1,2-Diacyl-sn-glycerol (didodecanoyl, n-C12:0) [periplasm] → 1,2-Diacyl-sn-glycerol (didodecanoyl, n-C12:0) [cytosol] | several | - | - | -
12DGR140tipp: 1,2 diacylglycerol transport via flipping (periplasm to cytoplasm, n-C14:0) | 1,2-Diacyl-sn-glycerol (ditetradecanoyl, n-C14:0) [periplasm] → 1,2-Diacyl-sn-glycerol (ditetradecanoyl, n-C14:0) [cytosol] | several | - | - | -
12DGR141tipp: 1,2 diacylglycerol transport via flipping (periplasm to cytoplasm, n-C14:1) | 1,2-Diacyl-sn-glycerol (ditetradec-7-enoyl, n-C14:1) [periplasm] → 1,2-Diacyl-sn-glycerol (ditetradec-7-enoyl, n-C14:1) [cytosol] | several | - | - | -
12DGR160tipp: 1,2 diacylglycerol transport via flipping (periplasm to cytoplasm, n-C16:0) | 1,2-Diacyl-sn-glycerol (dihexadecanoyl, n-C16:0) [periplasm] → 1,2-Diacyl-sn-glycerol (dihexadecanoyl, n-C16:0) [cytosol] | several | - | - | -
12DGR161tipp: 1,2 diacylglycerol transport via flipping (periplasm to cytoplasm, n-C16:1) | 1,2-Diacyl-sn-glycerol (dihexadec-9-enoyl, n-C16:1) [periplasm] → 1,2-Diacyl-sn-glycerol (dihexadec-9-enoyl, n-C16:1) [cytosol] | several | - | - | -
12DGR180tipp: 1,2 diacylglycerol transport via flipping (periplasm to cytoplasm, n-C18:0) | 1,2-Diacyl-sn-glycerol (dioctadecanoyl, n-C18:0) [periplasm] → 1,2-Diacyl-sn-glycerol (dioctadecanoyl, n-C18:0) [cytosol] | several | - | - | -
12DGR181tipp: 1,2 diacylglycerol transport via flipping (periplasm to cytoplasm, n-C18:1) | 1,2-Diacyl-sn-glycerol (dioctadec-11-enoyl, n-C18:1) [periplasm] → 1,2-Diacyl-sn-glycerol (dioctadec-11-enoyl, n-C18:1) [cytosol] | several | - | - | -
2AGPE120tipp: 2-Acyl-sn-glycero-3-phosphoethanolamine (n-C12:0) transporter via facilitated diffusion (periplasm) | 2-Acyl-sn-glycero-3-phosphoethanolamine (n-C12:0) [periplasm] → 2-Acyl-sn-glycero-3-phosphoethanolamine (n-C12:0) [cytosol] | several | - | - | -
2AGPE140tipp: 2-Acyl-sn-glycero-3-phosphoethanolamine (n-C14:0) transporter via facilitated diffusion (periplasm) | 2-Acyl-sn-glycero-3-phosphoethanolamine (n-C14:0) [periplasm] → 2-Acyl-sn-glycero-3-phosphoethanolamine (n-C14:0) [cytosol] | several | - | - | -
2AGPE141tipp: 2-Acyl-sn-glycero-3-phosphoethanolamine (n-C14:1) transporter via facilitated diffusion (periplasm) | 2-Acyl-sn-glycero-3-phosphoethanolamine (n-C14:1) [periplasm] → 2-Acyl-sn-glycero-3-phosphoethanolamine (n-C14:1) [cytosol] | several | - | - | -
2AGPE181tipp: 2-Acyl-sn-glycero-3-phosphoethanolamine (n-C18:1) transporter via facilitated diffusion (periplasm) | 2-Acyl-sn-glycero-3-phosphoethanolamine (n-C18:1) [periplasm] → 2-Acyl-sn-glycero-3-phosphoethanolamine (n-C18:1) [cytosol] | several | - | - | -
2AGPG120tipp: 2-Acyl-sn-glycero-3-phosphoglycerol (n-C12:0) transporter via facilitated diffusion (periplasm) | 2-Acyl-sn-glycero-3-phosphoglycerol (n-C12:0) [periplasm] → 2-Acyl-sn-glycero-3-phosphoglycerol (n-C12:0) [cytosol] | several | - | - | -
2AGPG140tipp: 2-Acyl-sn-glycero-3-phosphoglycerol (n-C14:0) transporter via facilitated diffusion (periplasm) | 2-Acyl-sn-glycero-3-phosphoglycerol (n-C14:0) [periplasm] → 2-Acyl-sn-glycero-3-phosphoglycerol (n-C14:0) [cytosol] | several | - | - | -
2AGPG141tipp: 2-Acyl-sn-glycero-3-phosphoglycerol (n-C14:1) transporter via facilitated diffusion (periplasm) | 2-Acyl-sn-glycero-3-phosphoglycerol (n-C14:1) [periplasm] → 2-Acyl-sn-glycero-3-phosphoglycerol (n-C14:1) [cytosol] | several | - | - | -
2AGPG160tipp: 2-Acyl-sn-glycero-3-phosphoglycerol (n-C16:0) transporter via facilitated diffusion (periplasm) | 2-Acyl-sn-glycero-3-phosphoglycerol (n-C16:0) [periplasm] → 2-Acyl-sn-glycero-3-phosphoglycerol (n-C16:0) [cytosol] | several | - | - | -
2AGPG161tipp: 2-Acyl-sn-glycero-3-phosphoglycerol (n-C16:1) transporter via facilitated diffusion (periplasm) | 2-Acyl-sn-glycero-3-phosphoglycerol (n-C16:1) [periplasm] → 2-Acyl-sn-glycero-3-phosphoglycerol (n-C16:1) [cytosol] | several | - | - | -
2AGPG180tipp: 2-Acyl-sn-glycero-3-phosphoglycerol (n-C18:0) transporter via facilitated diffusion (periplasm) | 2-Acyl-sn-glycero-3-phosphoglycerol (n-C18:0) [periplasm] → 2-Acyl-sn-glycero-3-phosphoglycerol (n-C18:0) [cytosol] | several | - | - | -
2AGPG181tipp: 2-Acyl-sn-glycero-3-phosphoglycerol (n-C18:1) transporter via facilitated diffusion (periplasm) | 2-Acyl-sn-glycero-3-phosphoglycerol (n-C18:1) [periplasm] → 2-Acyl-sn-glycero-3-phosphoglycerol (n-C18:1) [cytosol] | several | - | - | -
4HOXPACt2pp: 4 hydroxyphenylacetate transport in via proton symport periplasm | H+ [periplasm] + 4-Hydroxyphenylacetate [periplasm] → H+ [cytosol] + 4-Hydroxyphenylacetate [cytosol] | several | - | ACDG22_RS04870 [WP_007568448_1] | -
ACt2rpp: Acetate reversible transport via proton symport (periplasm) | Acetate [periplasm] + H+ [periplasm] ⇌ Acetate [cytosol] + H+ [cytosol] | several | - | - | -
ADEt2rpp: Adenine transport via proton symport (reversible) (periplasm) | Adenine [periplasm] + H+ [periplasm] ⇌ Adenine [cytosol] + H+ [cytosol] | several | - | WP_007570591.1 or WP_007571150.1 | -
ADNt2pp: Adenosine transport in via proton symport (periplasm) | Adenosine [periplasm] + H+ [periplasm] ⇌ Adenosine [cytosol] + H+ [cytosol] | several | - | ACDG22_RS12215 [WP_040312037_1] | -
ALAALAabcpp: D-alanyl-D-alanine (DalaDala) transport via ABC system (periplasm) | ATP [cytosol] + H2O [cytosol] + D-Alanyl-D-alanine [periplasm] → ADP [cytosol] + D-Alanyl-D-alanine [cytosol] + H+ [cytosol] + Phosphate [cytosol] | several | - | - | -
ASNt2rpp: L-asparagine reversible transport via proton symport (periplasm) | L-Asparagine [periplasm] + H+ [periplasm] ⇌ L-Asparagine [cytosol] + H+ [cytosol] | several | - | - | -
ASPt2_3pp: L-asparate transport via proton symport (3 H) (periplasm) | L-Aspartate [periplasm] + 3 H+ [periplasm] → L-Aspartate [cytosol] + 3 H+ [cytosol] | several | - | ACDG22_RS11390 [WP_007569721_1] | -
BUTt2rpp: Butyrate transport via proton symport, reversible (periplasm) | Butyrate (n-C4:0) [periplasm] + H+ [periplasm] ⇌ Butyrate (n-C4:0) [cytosol] + H+ [cytosol] | several | - | - | -
CO2tpp: CO2 transporter via diffusion (periplasm) | CO2 [periplasm] ⇌ CO2 [cytosol] | several | - | none (spontaneous) | -
CYStpp: L-cysteine export via facilitated transport | L-Cysteine [cytosol] → L-Cysteine [periplasm] | several | - | WP_007568044.1 | -
CYTDt2pp: Cytidine transport in via proton symport (periplasm) | Cytidine [periplasm] + H+ [periplasm] ⇌ Cytidine [cytosol] + H+ [cytosol] | several | - | ACDG22_RS12215 [WP_040312037_1] | -
DADNt2pp: Deoxyadenosine transport in via proton symport (periplasm) | Deoxyadenosine [periplasm] + H+ [periplasm] → Deoxyadenosine [cytosol] + H+ [cytosol] | several | - | ACDG22_RS12215 [WP_040312037_1] | -
DARBt3ipp: D-arabinose transport via proton antiport (periplasm) | H+ [periplasm] + D Arabinose [cytosol] → H+ [cytosol] + D Arabinose [periplasm] | several | - | araJ [WP_007571060_1] | -
DCYTt2pp: Deoxycytidine transport in via proton symport (periplasm) | Deoxycytidine [periplasm] + H+ [periplasm] → Deoxycytidine [cytosol] + H+ [cytosol] | several | - | ACDG22_RS12215 [WP_040312037_1] | -
DGSNt2pp: Deoxyguanosine transport in via proton symport (periplasm) | Deoxyguanosine [periplasm] + H+ [periplasm] → Deoxyguanosine [cytosol] + H+ [cytosol] | several | - | ACDG22_RS12215 [WP_040312037_1] | -
DINSt2pp: Deoxyinosine transport in via proton symport (periplasm) | Deoxyinosine [periplasm] + H+ [periplasm] → Deoxyinosine [cytosol] + H+ [cytosol] | several | - | ACDG22_RS12215 [WP_040312037_1] | -
DURIt2pp: Deoxyuridine transport in via proton symport (periplasm) | Deoxyuridine [periplasm] + H+ [periplasm] → Deoxyuridine [cytosol] + H+ [cytosol] | several | - | ACDG22_RS12215 [WP_040312037_1] | -
ETOHtrpp: Ethanol reversible transport via diffusion (periplasm) | Ethanol [periplasm] ⇌ Ethanol [cytosol] | several | - | none (spontaneous) | -
FACOAL50It2pp: Fatty-acid--CoA ligase (isovalerate transport via vectoral Co-A coupling) | ATP [cytosol] + CoA [cytosol] + H+ [periplasm] + 3-Methylbutanoic acid [periplasm] → AMP [cytosol] + H+ [cytosol] + Diphosphate [cytosol] + Isovaleryl-CoA [cytosol] | several | - | - | -
FE2Gabcpp: Iron (II) transport via ABC system (GTP) (periplasm) | GTP [cytosol] + H2O [cytosol] + Fe2+ [periplasm] → Fe2+ [cytosol] + GDP [cytosol] + H+ [cytosol] + Phosphate [cytosol] | several | - | WP_007565763.1 | -
FE3Gabcpp: Iron (III) transport via ABC system (GTP) (periplasm) | GTP [cytosol] + H2O [cytosol] + Fe3+ [periplasm] → Fe3+ [cytosol] + GDP [cytosol] + H+ [cytosol] + Phosphate [cytosol] | several | - | WP_007565763.1 | -
FEENTERtpp: Enterochelin transport (secretion) | Enterochelin [cytosol] + H+ [periplasm] → H+ [cytosol] + Enterochelin [periplasm] | several | - | - | -
FUCtpp: L-fucose transport via proton symport (periplasm) | L-Fucose [periplasm] + H+ [periplasm] ⇌ L-Fucose [cytosol] + H+ [cytosol] | several | - | WP_007567689.1 or WP_007569453.1 | -
FUMt2_3pp: Fumarate transport via proton symport (3 H) (periplasm) | Fumarate [periplasm] + 3 H+ [periplasm] → Fumarate [cytosol] + 3 H+ [cytosol] | several | - | ACDG22_RS11390 [WP_007569721_1] | -
SUCFUMtpp: Succinate:fumarate antiporter (periplasm) | Succinate [cytosol] + Fumarate [periplasm] ⇌ Fumarate [cytosol] + Succinate [periplasm] | several | - | ACDG22_RS11390 [WP_007569721_1] | -
SUCCt2_3pp: Succintate transport via proton symport (3 H) (periplasm) | 3 H+ [periplasm] + Succinate [periplasm] → 3 H+ [cytosol] + Succinate [cytosol] | several | - | ACDG22_RS11390 [WP_007569721_1] | -
GALURt2rpp: D-galacturonate transport via proton symport, reversible (periplasm) | D-Galacturonate [periplasm] + H+ [periplasm] ⇌ D-Galacturonate [cytosol] + H+ [cytosol] | several | - | ACDG22_RS05235 [WP_007567004_1] | -
GLCt2pp: D-glucose transport in via proton symport (periplasm) | D-Glucose [periplasm] + H+ [periplasm] → D-Glucose [cytosol] + H+ [cytosol] | several | - | - | -
GLCURt2rpp: D-glucuronate transport via proton symport, reversible (periplasm) | D-Glucuronate [periplasm] + H+ [periplasm] ⇌ D-Glucuronate [cytosol] + H+ [cytosol] | several | - | ACDG22_RS05235 [WP_007567004_1] | -
GLUt2rpp: L-glutamate transport via proton symport, reversible (periplasm) | L-Glutamate [periplasm] + H+ [periplasm] ⇌ L-Glutamate [cytosol] + H+ [cytosol] | several | - | - | -
GLYCtpp: Glycerol transport via channel (periplasm) | Glycerol [cytosol] ⇌ Glycerol [periplasm] | several | - | none (spontaneous) | -
GSNt2pp: Guanosine transport in via proton symport (periplasm) | Guanosine [periplasm] + H+ [periplasm] → Guanosine [cytosol] + H+ [cytosol] | several | - | ACDG22_RS12215 [WP_040312037_1] | -
GUAt2pp: Guanine transport in via proton symport (periplasm) | Guanine [periplasm] + H+ [periplasm] → Guanine [cytosol] + H+ [cytosol] | several | - | WP_007571150.1 | -
H2Otpp: H2O transport via diffusion (periplasm) | H2O [periplasm] ⇌ H2O [cytosol] | several | - | none (spontaneous) | -
H2tpp: Hydrogen transport diffusion (periplasm) | H2 [periplasm] ⇌ H2 [cytosol] | several | - | none (spontaneous) | -
HEXt2rpp: Hexanoate transport via proton symport, reversible (periplasm) | H+ [periplasm] + Hexanoate (n-C6:0) [periplasm] ⇌ H+ [cytosol] + Hexanoate (n-C6:0) [cytosol] | several | - | - | -
ILEt2rpp: L-isoleucine reversible transport via proton symport (periplasm) | H+ [periplasm] + L-Isoleucine [periplasm] ⇌ H+ [cytosol] + L-Isoleucine [cytosol] | several | - | - | -
INSt2pp: Inosine transport in via proton symport (periplasm) | H+ [periplasm] + Inosine [periplasm] ⇌ H+ [cytosol] + Inosine [cytosol] | several | - | ACDG22_RS12215 [WP_040312037_1] | -
K2L4Aabcpp: KDO(2)-lipid IV A transport via ABC system (periplasm) | ATP [cytosol] + H2O [cytosol] + KDO(2)-lipid IV(A) [cytosol] → ADP [cytosol] + H+ [cytosol] + Phosphate [cytosol] + KDO(2)-lipid IV(A) [periplasm] | several | - | WP_007566109.1 | -
LALALGLUtpp: L-alanyl-L-glutamate transport in via proton symport (periplasm) | L-alanine-L-glutamate [periplasm] + H+ [periplasm] → L-alanine-L-glutamate [cytosol] + H+ [cytosol] | several | - | ACDG22_RS09585 [WP_007567831_1] or WP_007567843.1 | -
LCTSt3ipp: Lactose transport via proton aniport (periplasm) | Lactose [cytosol] + H+ [periplasm] → H+ [cytosol] + Lactose [periplasm] | several | - | araJ [WP_007571060_1] | -
MALt2_3pp: Malate transport via proton symport (3 H) (periplasm) | 3 H+ [periplasm] + L-Malate [periplasm] → 3 H+ [cytosol] + L-Malate [cytosol] | several | - | ACDG22_RS11390 [WP_007569721_1] | -
MEOHtrpp: Methanol reversible transport via diffusion (periplasm) | Methanol [periplasm] ⇌ Methanol [cytosol] | several | - | none (spontaneous) | -
MSO3abcpp: Methanesulfonate transport via ABC system (periplasm) | ATP [cytosol] + H2O [cytosol] + Methanesulfonate [periplasm] → ADP [cytosol] + H+ [cytosol] + Methanesulfonate [cytosol] + Phosphate [cytosol] | several | - | - | -
PA120abcpp: Phosphatidate transport via ABC system (n-C12:0, periplasm) | ATP [cytosol] + H2O [cytosol] + 1,2-didodecanoyl-sn-glycerol 3-phosphate [cytosol] → ADP [cytosol] + H+ [cytosol] + Phosphate [cytosol] + 1,2-didodecanoyl-sn-glycerol 3-phosphate [periplasm] | several | - | WP_007566109.1 | -
PA140abcpp: Phosphatidate transport via ABC system (n-C14:0, periplasm) | ATP [cytosol] + H2O [cytosol] + 1,2-ditetradecanoyl-sn-glycerol 3-phosphate [cytosol] → ADP [cytosol] + H+ [cytosol] + Phosphate [cytosol] + 1,2-ditetradecanoyl-sn-glycerol 3-phosphate [periplasm] | several | - | WP_007566109.1 | -
PA141abcpp: Phosphatidate transport via ABC system (n-C14:1, periplasm) | ATP [cytosol] + H2O [cytosol] + 1,2-ditetradec-7-enoyl-sn-glycerol 3-phosphate [cytosol] → ADP [cytosol] + H+ [cytosol] + Phosphate [cytosol] + 1,2-ditetradec-7-enoyl-sn-glycerol 3-phosphate [periplasm] | several | - | WP_007566109.1 | -
PA160abcpp: Phosphatidate transport via ABC system (n-C16:0, periplasm) | ATP [cytosol] + H2O [cytosol] + 1,2-dihexadecanoyl-sn-glycerol 3-phosphate [cytosol] → ADP [cytosol] + H+ [cytosol] + Phosphate [cytosol] + 1,2-dihexadecanoyl-sn-glycerol 3-phosphate [periplasm] | several | - | WP_007566109.1 | -
PA161abcpp: Phosphatidate transport via ABC system (n-C16:1, periplasm) | ATP [cytosol] + H2O [cytosol] + 1,2-dihexadec-9-enoyl-sn-glycerol 3-phosphate [cytosol] → ADP [cytosol] + H+ [cytosol] + Phosphate [cytosol] + 1,2-dihexadec-9-enoyl-sn-glycerol 3-phosphate [periplasm] | several | - | WP_007566109.1 | -
PA180abcpp: Phosphatidate transport via ABC system (n-C18:0, periplasm) | ATP [cytosol] + H2O [cytosol] + 1,2-dioctadecanoyl-sn-glycerol 3-phosphate [cytosol] → ADP [cytosol] + H+ [cytosol] + Phosphate [cytosol] + 1,2-dioctadecanoyl-sn-glycerol 3-phosphate [periplasm] | several | - | WP_007566109.1 | -
PA181abcpp: Phosphatidate transport via ABC system (n-C18:1, periplasm) | ATP [cytosol] + H2O [cytosol] + 1,2-dioctadec-11-enoyl-sn-glycerol 3-phosphate [cytosol] → ADP [cytosol] + H+ [cytosol] + Phosphate [cytosol] + 1,2-dioctadec-11-enoyl-sn-glycerol 3-phosphate [periplasm] | several | - | WP_007566109.1 | -
PE120abcpp: Phosphatidylethanolamine transport via ABC system (n-C12:0, periplasm) | ATP [cytosol] + H2O [cytosol] + Phosphatidylethanolamine (didodecanoyl, n-C12:0) [cytosol] → ADP [cytosol] + H+ [cytosol] + Phosphate [cytosol] + Phosphatidylethanolamine (didodecanoyl, n-C12:0) [periplasm] | several | - | WP_007566109.1 or WP_040311990.1 | -
PE140abcpp: Phosphatidylethanolamine transport via ABC system (n-C14:0, periplasm) | ATP [cytosol] + H2O [cytosol] + Phosphatidylethanolamine (ditetradecanoyl, n-C14:0) [cytosol] → ADP [cytosol] + H+ [cytosol] + Phosphate [cytosol] + Phosphatidylethanolamine (ditetradecanoyl, n-C14:0) [periplasm] | several | - | WP_007566109.1 | -
PE141abcpp: Phosphatidylethanolamine transport via ABC system (n-C14:1, periplasm) | ATP [cytosol] + H2O [cytosol] + Phosphatidylethanolamine (ditetradec-7-enoyl, n-C14:1) [cytosol] → ADP [cytosol] + H+ [cytosol] + Phosphate [cytosol] + Phosphatidylethanolamine (ditetradec-7-enoyl, n-C14:1) [periplasm] | several | - | WP_007566109.1 | -
PE160abcpp: Phosphatidylethanolamine transport via ABC system (n-C16:0, periplasm) | ATP [cytosol] + H2O [cytosol] + Phosphatidylethanolamine (dihexadecanoyl, n-C16:0) [cytosol] → ADP [cytosol] + H+ [cytosol] + Phosphate [cytosol] + Phosphatidylethanolamine (dihexadecanoyl, n-C16:0) [periplasm] | several | - | WP_007566109.1 or WP_040311990.1 | -
PE161abcpp: Phosphatidylethanolamine transport via ABC system (n-C16:1, periplasm) | ATP [cytosol] + H2O [cytosol] + Phosphatidylethanolamine (dihexadec-9enoyl, n-C16:1) [cytosol] → ADP [cytosol] + H+ [cytosol] + Phosphate [cytosol] + Phosphatidylethanolamine (dihexadec-9enoyl, n-C16:1) [periplasm] | several | - | WP_007566109.1 or WP_040311990.1 | -
PE180abcpp: Phosphatidylethanolamine transport via ABC system (n-C18:0, periplasm) | ATP [cytosol] + H2O [cytosol] + Phosphatidylethanolamine (dioctadecanoyl, n-C18:0) [cytosol] → ADP [cytosol] + H+ [cytosol] + Phosphate [cytosol] + Phosphatidylethanolamine (dioctadecanoyl, n-C18:0) [periplasm] | several | - | WP_007566109.1 or WP_040311990.1 | -
PE181abcpp: Phosphatidylethanolamine transport via ABC system (n-C18:1, periplasm) | ATP [cytosol] + H2O [cytosol] + Phosphatidylethanolamine (dioctadec-11-enoyl, n-C18:1) [cytosol] → ADP [cytosol] + H+ [cytosol] + Phosphate [cytosol] + Phosphatidylethanolamine (dioctadec-11-enoyl, n-C18:1) [periplasm] | several | - | WP_007566109.1 or WP_040311990.1 | -
PG120abcpp: Phosphatidylglycerol transport via ABC system (n-C12:0, periplasm) | ATP [cytosol] + H2O [cytosol] + Phosphatidylglycerol (didodecanoyl, n-C12:0) [cytosol] → ADP [cytosol] + H+ [cytosol] + Phosphate [cytosol] + Phosphatidylglycerol (didodecanoyl, n-C12:0) [periplasm] | several | - | WP_007566109.1 | -
PG140abcpp: Phosphatidylglycerol transport via ABC system (n-C14:0, periplasm) | ATP [cytosol] + H2O [cytosol] + Phosphatidylglycerol (ditetradecanoyl, n-C14:0) [cytosol] → ADP [cytosol] + H+ [cytosol] + Phosphate [cytosol] + Phosphatidylglycerol (ditetradecanoyl, n-C14:0) [periplasm] | several | - | WP_007566109.1 | -
PG141abcpp: Phosphatidylglycerol transport via ABC system (n-C14:1, periplasm) | ATP [cytosol] + H2O [cytosol] + Phosphatidylglycerol (ditetradec-7-enoyl, n-C14:1) [cytosol] → ADP [cytosol] + H+ [cytosol] + Phosphate [cytosol] + Phosphatidylglycerol (ditetradec-7-enoyl, n-C14:1) [periplasm] | several | - | WP_007566109.1 | -
PG160abcpp: Phosphatidylglycerol transport via ABC system (n-C16:0, periplasm) | ATP [cytosol] + H2O [cytosol] + Phosphatidylglycerol (dihexadecanoyl, n-C16:0) [cytosol] → ADP [cytosol] + H+ [cytosol] + Phosphate [cytosol] + Phosphatidylglycerol (dihexadecanoyl, n-C16:0) [periplasm] | several | - | WP_007566109.1 | -
PG161abcpp: Phosphatidylglycerol transport via ABC system (n-C16:1, periplasm) | ATP [cytosol] + H2O [cytosol] + Phosphatidylglycerol (dihexadec-9-enoyl, n-C16:1) [cytosol] → ADP [cytosol] + H+ [cytosol] + Phosphate [cytosol] + Phosphatidylglycerol (dihexadec-9-enoyl, n-C16:1) [periplasm] | several | - | WP_007566109.1 | -
PG180abcpp: Phosphatidylglycerol transport via ABC system (n-C18:0, periplasm) | ATP [cytosol] + H2O [cytosol] + Phosphatidylglycerol (dioctadecanoyl, n-C18:0) [cytosol] → ADP [cytosol] + H+ [cytosol] + Phosphate [cytosol] + Phosphatidylglycerol (dioctadecanoyl, n-C18:0) [periplasm] | several | - | WP_007566109.1 | -
PG181abcpp: Phosphatidylglycerol transport via ABC system (n-C18:1, periplasm) | ATP [cytosol] + H2O [cytosol] + Phosphatidylglycerol (dioctadec-11-enoyl, n-C18:1) [cytosol] → ADP [cytosol] + H+ [cytosol] + Phosphate [cytosol] + Phosphatidylglycerol (dioctadec-11-enoyl, n-C18:1) [periplasm] | several | - | WP_007566109.1 | -
PGP120abcpp: Phosphatidylglycerophosphate transport via ABC system (n-C12:0, periplasm) | ATP [cytosol] + H2O [cytosol] + Phosphatidylglycerophosphate (didodecanoyl, n-C12:0) [cytosol] → ADP [cytosol] + H+ [cytosol] + Phosphate [cytosol] + Phosphatidylglycerophosphate (didodecanoyl, n-C12:0) [periplasm] | several | - | WP_007566109.1 or WP_040311990.1 | -
PGP140abcpp: Phosphatidylglycerophosphate transport via ABC system (n-C14:0, periplasm) | ATP [cytosol] + H2O [cytosol] + Phosphatidylglycerophosphate (ditetradecanoyl, n-C14:0) [cytosol] → ADP [cytosol] + H+ [cytosol] + Phosphate [cytosol] + Phosphatidylglycerophosphate (ditetradecanoyl, n-C14:0) [periplasm] | several | - | WP_007566109.1 | -
PGP141abcpp: Phosphatidylglycerophosphate transport via ABC system (n-C14:1, periplasm) | ATP [cytosol] + H2O [cytosol] + Phosphatidylglycerophosphate (ditetradec-7-enoyl, n-C14:1) [cytosol] → ADP [cytosol] + H+ [cytosol] + Phosphate [cytosol] + Phosphatidylglycerophosphate (ditetradec-7-enoyl, n-C14:1) [periplasm] | several | - | WP_007566109.1 | -
PGP160abcpp: Phosphatidylglycerophosphate transport via ABC system (n-C16:0, periplasm) | ATP [cytosol] + H2O [cytosol] + Phosphatidylglycerophosphate (dihexadecanoyl, n-C16:0) [cytosol] → ADP [cytosol] + H+ [cytosol] + Phosphate [cytosol] + Phosphatidylglycerophosphate (dihexadecanoyl, n-C16:0) [periplasm] | several | - | WP_007566109.1 or WP_040311990.1 | -
PGP161abcpp: Phosphatidylglycerophosphate transport via ABC system (n-C16:1, periplasm) | ATP [cytosol] + H2O [cytosol] + Phosphatidylglycerophosphate (dihexadec-9-enoyl, n-C16:1) [cytosol] → ADP [cytosol] + H+ [cytosol] + Phosphate [cytosol] + Phosphatidylglycerophosphate (dihexadec-9-enoyl, n-C16:1) [periplasm] | several | - | WP_007566109.1 or WP_040311990.1 | -
PGP180abcpp: Phosphatidylglycerophosphate transport via ABC system (n-C18:0, periplasm) | ATP [cytosol] + H2O [cytosol] + Phosphatidylglycerophosphate (dioctadecanoyl, n-C18:0) [cytosol] → ADP [cytosol] + H+ [cytosol] + Phosphate [cytosol] + Phosphatidylglycerophosphate (dioctadecanoyl, n-C18:0) [periplasm] | several | - | WP_007566109.1 or WP_040311990.1 | -
PGP181abcpp: Phosphatidylglycerophosphate transport via ABC system (n-C18:1, periplasm) | ATP [cytosol] + H2O [cytosol] + Phosphatidylglycerophosphate (dioctadec-11-enoyl, n-C18:1) [cytosol] → ADP [cytosol] + H+ [cytosol] + Phosphate [cytosol] + Phosphatidylglycerophosphate (dioctadec-11-enoyl, n-C18:1) [periplasm] | several | - | WP_007566109.1 or WP_040311990.1 | -
PPA_1pp: Inorganic diphosphatase (one proton translocation) (periplasm) | H2O [cytosol] + Diphosphate [cytosol] → 2 Phosphate [cytosol] + H+ [periplasm] | several | 3.6.1.1 | WP_007569102.1 | -
PPAt2pp: H+/Propionate symporter (periplasm) | H+ [periplasm] + Propionate (n-C3:0) [periplasm] → H+ [cytosol] + Propionate (n-C3:0) [cytosol] | several | - | - | -
PROGLYabcpp: L-Prolinylglycine (Pro-Gly) transport via ABC system (periplasm) | ATP [cytosol] + H2O [cytosol] + L-Prolinylglycine [periplasm] → ADP [cytosol] + H+ [cytosol] + Phosphate [cytosol] + L-Prolinylglycine [cytosol] | several | - | - | -
RMNtpp: L-rhamnose transport via proton symport (periplasm) | H+ [periplasm] + L-Rhamnose [periplasm] → H+ [cytosol] + L-Rhamnose [cytosol] | several | - | rhaT [WP_007566977_1] | -
TARTt2_3pp: D-tartrate transport via proton symport (3 H) (periplasm) | 3 H+ [periplasm] + D-tartrate [periplasm] → 3 H+ [cytosol] + D-tartrate [cytosol] | several | - | ACDG22_RS11390 [WP_007569721_1] | -
THMDt2pp: Thymidine transport in via proton symport (periplasm) | H+ [periplasm] + Thymidine [periplasm] ⇌ H+ [cytosol] + Thymidine [cytosol] | several | - | ACDG22_RS12215 [WP_040312037_1] | -
URIt2pp: Uridine transport in via proton symport (periplasm) | H+ [periplasm] + Uridine [periplasm] ⇌ H+ [cytosol] + Uridine [cytosol] | several | - | ACDG22_RS12215 [WP_040312037_1] | -
XANt2pp: Xanthine transport in via proton symport (periplasm) | H+ [periplasm] + Xanthine [periplasm] → H+ [cytosol] + Xanthine [cytosol] | several | - | WP_007571150.1 | -
XTSNt2rpp: Xanthosine transport via proton symport (periplasm) | H+ [periplasm] + Xanthosine [periplasm] ⇌ H+ [cytosol] + Xanthosine [cytosol] | several | - | ACDG22_RS12215 [WP_040312037_1] | -
XYLt2pp: D-xylose transport in via proton symport (periplasm) | H+ [periplasm] + D-Xylose [periplasm] → H+ [cytosol] + D-Xylose [cytosol] | several | - | ACDG22_RS06365 [WP_007571854_1] or WP_040311826.1 | -
ARBt2rpp: L-arabinose transport via proton symport (periplasm) | L-Arabinose [periplasm] + H+ [periplasm] ⇌ L-Arabinose [cytosol] + H+ [cytosol] | several | - | - | -
ARBt3ipp: L-arabinose transport via proton antiport (periplasm) | L-Arabinose [cytosol] + H+ [periplasm] → H+ [cytosol] + L-Arabinose [periplasm] | several | - | araJ [WP_007571060_1] | -
MELIBt2pp: Melibiose transport in via symport (periplasm) | H+ [periplasm] + Melibiose [periplasm] → H+ [cytosol] + Melibiose [cytosol] | several | - | - | -
MELIBt3ipp: Melibiose transport in via antiport (periplasm) | Melibiose [cytosol] + H+ [periplasm] → H+ [cytosol] + Melibiose [periplasm] | several | - | araJ [WP_007571060_1] | -